Lysine biosynthesis in Mycobacterium marinum E11
Subsystem of KBase model GCF_000723425.2, a genome-scale metabolic model of Mycobacterium marinum E11. It holds 8 reactions and 5 genes.
The model file names no subsystems; reactions are grouped by the subsystem or pathway that their identifiers have in BiGG, VMH, KEGG or MetaCyc, so a group may be only a fragment of its pathway.

reaction | equation | compartment | EC | gene rule | PMID
rxn03012_c0: rxn03012 | L-2-Amino-6-oxopimelate → H2O + H+ + tetrahydrodipicolinate | cytosol | 3.5.99.- | - | -
rxn03031_c0: Succinyl-CoA:2,3,4,5-tetrahydropyridine-2,6-dicarboxylate N-succinyltransferase | CoA + N-Succinyl-L-2-amino-6-oxopimelate → H2O + Succinyl-CoA + tetrahydrodipicolinate | cytosol | 2.3.1.117 | dapD | -
rxn01973_c0: N-Succinyl-LL-2,6-diaminoheptanedioate amidohydrolase | H2O + N-Succinyl-L-2,6-diaminopimelate ⇌ Succinate + LL-2,6-Diaminopimelate | cytosol | 3.5.1.18 | dapE | -
rxn01974_c0: LL-2,6-Diaminoheptanedioate 2-epimerase | LL-2,6-Diaminopimelate ⇌ meso-2,6-Diaminopimelate | cytosol | 5.1.1.7 | dapF | -
rxn02011_c0: UDP-N-acetylmuramoyl-L-alanyl-D-glutamate:(L)-meso-2,6-diaminoheptanedioate gamma-ligase (ADP-forming) | ATP + meso-2,6-Diaminopimelate + UDP-N-acetylmuramoyl-L-alanyl-D-glutamate → ADP + Phosphate + H+ + UDP-N-acetylmuramoyl-L-alanyl-D-gamma-glutamyl-meso-2-6-diaminopimelate | cytosol | 6.3.2.13 | MMARE11_RS15265 | -
rxn03164_c0: UDP-N-acetylmuramoyl-L-alanyl-D-glutamyl-meso-2,6-diaminoheptanedioate:D-alanyl-D-alanine ligase(ADP-forming) | ATP + Ala-Ala + UDP-N-acetylmuramoyl-L-alanyl-D-gamma-glutamyl-meso-2-6-diaminopimelate → ADP + Phosphate + H+ + UDP-N-acetylmuramoyl-L-alanyl-D-glutamyl-6-carboxy-L-lysyl-D-alanyl- D-alanine | cytosol | 6.3.2.10, 6.3.2.15 | - | -
rxn00313_c0: meso-2,6-diaminoheptanedioate carboxy-lyase (L-lysine-forming) | H+ + meso-2,6-Diaminopimelate → CO2 + L-Lysine | cytosol | 4.1.1.20 | lysA | -
rxn02929_c0: 2,3,4,5-Tetrahydrodipicolinate:NADP+ oxidoreductase | NADPH + H+ + Dihydrodipicolinate → NADP + tetrahydrodipicolinate | cytosol | 1.3.1.26 | - | -